Results_151006_Aerobic_0.25_iMM904_NADcorrected_1127_FTHFLm_g (tlawrence3/Tasmanian-Devil): Methionine Metabolism
Organism: Saccharomyces cerevisiae S288C
9 reactions and 9 genes.
The model file names no subsystems; reactions are grouped by the subsystem or pathway that their identifiers have in BiGG, VMH, KEGG or MetaCyc, so a group may be only a fragment of its pathway.

1. Adenosylhomocysteinase (R_AHCi), EC 3.3.1.1
   S Adenosyl L homocysteine + H2O => Adenosine + L_Homocysteine  (cytosol)
   Genes: SAH1 [YER043C]

2. Cystathionine beta synthase (R_CYSTS), EC 4.2.1.22
   L_Homocysteine + L_Serine => L_Cystathionine + H2O  (cytosol)
   Genes: CYS4 [YGR155W]

3. Cystathionine g lyase (R_CYSTGL), EC 4.4.1.1
   L_Cystathionine + H2O => 2_Oxobutanoate + L_Cysteine + Ammonium  (cytosol)
   Genes: CYS3 [YAL012W]

4. Metb1 (rev) (R_METB1), EC 2.5.1.48
   O Acetyl L homoserine + L_Cysteine => Acetate + L_Cystathionine + H  (cytosol)
   Genes: STR2 [YJR130C]

5. O-succinylhomoserine lyase (L-cysteine) (R_SHSL1), EC 2.5.1.48
   L_Cysteine + O Succinyl L homoserine => L_Cystathionine + H + Succinate  (cytosol)

6. Methionine synthase (R_METS), EC 2.1.1.13
   5_Methyltetrahydrofolate + L_Homocysteine => H + L_Methionine + 5 6 7 8 Tetrahydrofolate  (cytosol)
   Genes: MET6 [YER091C]

7. Methionine adenosyltransferase (R_METAT), EC 2.5.1.6
   ATP + H2O + L_Methionine => S Adenosyl L methionine + Phosphate + Diphosphate  (cytosol)
   Genes: SAM2 [YDR502C] or SAM1 [YLR180W]

8. Homoserine O trans acetylase (R_HSERTA), EC 2.3.1.31
   Acetyl_CoA + L_Homoserine <=> O Acetyl L homoserine + Coenzyme_A  (cytosol)
   Genes: MET2 [YNL277W]

9. O acetylhomoserine  thiol  lyase (R_AHSERL2), EC 2.5.1.49
   O Acetyl L homoserine + Hydrogen_sulfide => Acetate + H + L_Homocysteine  (cytosol)
   Genes: MET17 [YLR303W]